One subsystem of AGORA2 Bacillus thuringiensis serovar tochigiensis BGSC 4Y1, a genome-scale metabolic model of Bacillus thuringiensis serovar tochigiensis BGSC 4Y1, version 2.01: 4 reactions and 4 genes.

reaction | equation | compartment | EC | gene rule | PMID
Dimethylallyltranstransferase | Dimethylallyl diphosphate + Isopentenyl diphosphate -> Geranyl diphosphate + Diphosphate | cytosol | 2.5.1.1 | unknown genes and BTHUR0001_RS20500 | -
Geranyltranstransferase | Geranyl diphosphate + Isopentenyl diphosphate -> Farnesyl diphosphate + Diphosphate | cytosol | 2.5.1.10 | BTHUR0001_RS20500 and unknown genes | -
Farnesyltranstransferase | Farnesyl diphosphate + Isopentenyl diphosphate -> 2-trans,6-trans,10-trans-geranylgeranyl diphosphate(3-) + Diphosphate | cytosol | 2.5.1.29 | BTHUR0001_RS07255 or BTHUR0001_RS07245 | -
Farnesyltranstransferase (Trans, Trans, Cis-Geranylgeranyl Diphosphate-Generating) | Farnesyl diphosphate + Isopentenyl diphosphate -> Diphosphate + trans,trans,cis-Geranylgeranyl diphosphate | cytosol | 2.5.1.- | BTHUR0001_RS18465 | -

Subsystem: Cholesterol metabolism